Model Exported from COBRA Toolbox (Sami990/Methanogens): Monobactam biosynthesis; rn00300 Lysine biosynthesis; rn01100 Metabolic pathways; rn01110 Biosynthesis of secondary metabolites; rn01120 Microbial metabolism in diverse environments; rn01230 Biosynthesis of amino acids
Organism: an organism or community that the file does not name
3 reactions.

1. L-aspartate-4-semialdehyde hydro-lyase [adding pyruvate and cyclizing; (2S,4S)-4-hydroxy-2,3,4,5-tetrahydrodipicolinate-forming], EC 4.3.3.7
   Pyruvate; Pyruvic acid; 2-Oxopropanoate; 2-Oxopropanoic acid; Pyroracemic acid + L-Aspartate 4-semialdehyde; Aspartate beta-semialdehyde; L-Aspartic 4-semialdehyde <=> H2O; Water + (2S,4S)-4-Hydroxy-2,3,4,5-tetrahydrodipicolinate; (2S,4S)-4-Hydroxy-2,3,4,5-tetrahydropyridine-2,6-dicarboxylate; HTPA  (cytoplasm)

2. 2,3,4,5-tetrahydrodipicolinate:NAD+ 4-oxidoreductase, EC 1.17.1.8
   H2O; Water + NAD+; NAD; Nicotinamide adenine dinucleotide; DPN; Diphosphopyridine nucleotide; Nadide; beta-NAD+ + 2,3,4,5-Tetrahydrodipicolinate; Delta1-Piperidine-2,6-dicarboxylate; L-2,3,4,5-Tetrahydrodipicolinate; (S)-2,3,4,5-Tetrahydropyridine-2,6-dicarboxylate <=> NADH; DPNH; Reduced nicotinamide adenine dinucleotide + H+; Hydron + (2S,4S)-4-Hydroxy-2,3,4,5-tetrahydrodipicolinate; (2S,4S)-4-Hydroxy-2,3,4,5-tetrahydropyridine-2,6-dicarboxylate; HTPA  (cytoplasm)

3. 2,3,4,5-tetrahydrodipicolinate:NADP+ 4-oxidoreductase, EC 1.17.1.8
   H2O; Water + NADP+; NADP; Nicotinamide adenine dinucleotide phosphate; beta-Nicotinamide adenine dinucleotide phosphate; TPN; Triphosphopyridine nucleotide; beta-NADP+ + 2,3,4,5-Tetrahydrodipicolinate; Delta1-Piperidine-2,6-dicarboxylate; L-2,3,4,5-Tetrahydrodipicolinate; (S)-2,3,4,5-Tetrahydropyridine-2,6-dicarboxylate <=> NADPH; TPNH; Reduced nicotinamide adenine dinucleotide phosphate + H+; Hydron + (2S,4S)-4-Hydroxy-2,3,4,5-tetrahydrodipicolinate; (2S,4S)-4-Hydroxy-2,3,4,5-tetrahydropyridine-2,6-dicarboxylate; HTPA  (cytoplasm)